Integrated stress response (ISR) signaling pathway - Mycoplasmopsis californica HAZ160_1
KEGG pathway mcm04156
Organism: Mycoplasmopsis californica HAZ160_1 (Prokaryotes > Bacteria > Mycoplasmatota > Mycoplasmopsis)
Projected from a reference pathway through KEGG orthologs, so not all of it need apply to this organism.
Only part of this genome's gene assignments is listed here.
Class: Cellular Processes > Cell growth and death

Genes:
- dnaK (MCAL160_0261): molecular chaperone DnaK [K04043]
